One subsystem of ecoli (jotech/gapseq), a genome-scale metabolic model of an organism or community that the file does not name: 8 reactions and 5 genes.

1. D-glucose-6-phosphate aldose-ketose-isomerase, EC 5.3.1.9
   D-glucose-6-phosphate <=> D-fructose-6-phosphate  (cytosol)
   Genes: NP_417320.1 or NP_418449.1

2. D-mannose-6-phosphate aldose-ketose-isomerase, EC 5.3.1.8
   D-mannose-6-phosphate <=> D-fructose-6-phosphate  (cytosol)
   Genes: NP_416130.3 or NP_416553.1

3. beta-D-Glucose 6-phosphate ketol-isomerase, EC 5.3.1.9
   beta-D-Glucose 6-phosphate <=> D-fructose-6-phosphate  (cytosol)
   Genes: NP_417320.1 or NP_418449.1

4. D-Mannose 6-phosphate 1,6-phosphomutase, EC 5.4.2.8
   D-mannose-6-phosphate <=> D-Mannose1-phosphate  (cytosol)
   Genes: NP_416552.1

5. GTP:alpha-D-mannose-1-phosphate guanylyltransferase, EC 2.7.7.13
   GTP + D-Mannose1-phosphate => PPi + GDP-mannose  (cytosol)
   Genes: NP_416553.1

6. alpha-D-Glucose 6-phosphate ketol-isomerase, EC 5.3.1.9
   D-glucose-6-phosphate <=> beta-D-Glucose 6-phosphate  (cytosol)
   Genes: NP_417320.1 or NP_418449.1

7. D-mannose-6-phosphate aldose-ketose-isomerase, EC 5.3.1.8
   D-mannose-6-phosphate <=> 6-O-phosphonato-beta-D-fructofuranose  (cytosol)
   Genes: NP_416130.3 or NP_416553.1

8. alpha-D-Glucose 6-phosphate ketol-isomerase, EC 5.3.1.9
   6-O-phosphonato-alpha-D-glucopyranose <=> 6-O-phosphonato-beta-D-fructofuranose  (cytosol)
   Genes: NP_417320.1 or NP_418449.1

Subsystem: GDP-mannose biosynthesis